De Novo Triacylglycerol Biosynthesis TG(20:2(11Z,14Z)/20:5(5Z,8Z,11Z,14Z,17Z)/20:5(5Z,8Z,11Z,14Z,17Z)) (SMP0067789, PW068799)

Organism: Mus musculus
Category: Metabolic

Description:
A triglyceride (TG, triacylglycerol, TAG, or triacylglyceride) is an ester derived from glycerol and three fatty acids. Triglycerides are the main constituents of body fat in humans and other animals, as well as vegetable fat. They are also present in the blood to enable the bidirectional transference of adipose fat and blood glucose from the liver, and are a major component of human skin oils (Wikipedia). De novo biosynthesis of triglycerides is also known as the phosphatidic acid pathway, and it is mainly associated with the liver and adipose tissue. All membrane-localized enzymes are coloured dark green in the image. First, dihydroxyacetone phosphate (or glycerone phosphate) from glycolysis is used by the cytosolic enzyme glycerol-3-phosphate dehydrogenase [NAD(+)] to synthesize sn-glycerol 3-phosphate. Second, the mitochondrial outer membrane enzyme glycerol-3-phosphate acyltransferase esterifies an acyl-group to the sn-1 position of sn-glycerol 3-phosphate to form 1-acyl-sn-glycerol 3-phosphate (lysophosphatidic acid or LPA). The next three steps are localized to the endoplasmic reticulum membrane. The enzyme 1-acyl-sn-glycerol-3-phosphate acyltransferase converts LPA into phosphatidic acid (1,2-diacyl-sn-glycerol 3-phosphate) by esterifying an acyl-group to the sn-2 position of the glycerol backbone. Next, magnesium-dependent phosphatidate phosphatase catalyzes the conversion of phosphatidic acid into diacylglycerol. Last, the enzyme diacylglycerol O-acyltransferase synthesizes triacylglycerol from diacylglycerol and a fatty acyl-CoA.

Proteins:
Diacylglycerol O-acyltransferase 1 (Dgat1, Q9Z2A7); Glycerol-3-phosphate acyltransferase 1, mitochondrial (Gpam, Q61586); Phosphatidate phosphatase LPIN1 (Lpin1, Q91ZP3); 1-acyl-sn-glycerol-3-phosphate acyltransferase beta (Agpat2, Q8K3K7); Glycerol-3-phosphate dehydrogenase [NAD(+)], cytoplasmic (Gpd1, P13707)

Metabolites:
Coenzyme A; DG(20:2(11Z,14Z)/20:5(5Z,8Z,11Z,14Z,17Z)/0:0); Dihydroxyacetone phosphate; Eicosadienoyl-CoA; Eicosapentaenoyl-CoA; Glycerol 3-phosphate; Hydrogen Ion; LPA(20:2(11Z,14Z)/0:0); NAD; NADH; PA(20:2(11Z,14Z)/20:5(5Z,8Z,11Z,14Z,17Z)); Phosphate; TG(20:2(11Z,14Z)/20:5(5Z,8Z,11Z,14Z,17Z)/20:5(5Z,8Z,11Z,14Z,17Z)); Water

Reactions and transport:
1. NADH + Dihydroxyacetone phosphate + Hydrogen Ion => NAD + Glycerol 3-phosphate; enzyme: Glycerol-3-phosphate dehydrogenase [NAD(+)], cytoplasmic (Gpd1)
2. Eicosadienoyl-CoA + Glycerol 3-phosphate => Coenzyme A + LPA(20:2(11Z,14Z)/0:0); enzyme: Glycerol-3-phosphate acyltransferase 1, mitochondrial (Gpam)
3. Transport: LPA(20:2(11Z,14Z)/0:0) [Mitochondrial Outer Membrane] => LPA(20:2(11Z,14Z)/0:0) [Endoplasmic Reticulum Membrane]
4. Eicosapentaenoyl-CoA + LPA(20:2(11Z,14Z)/0:0) => Coenzyme A + PA(20:2(11Z,14Z)/20:5(5Z,8Z,11Z,14Z,17Z)); enzyme: 1-acyl-sn-glycerol-3-phosphate acyltransferase beta (Agpat2)
5. Water + PA(20:2(11Z,14Z)/20:5(5Z,8Z,11Z,14Z,17Z)) => DG(20:2(11Z,14Z)/20:5(5Z,8Z,11Z,14Z,17Z)/0:0) + Phosphate; enzyme: Phosphatidate phosphatase LPIN1 (Lpin1)
6. Eicosapentaenoyl-CoA + DG(20:2(11Z,14Z)/20:5(5Z,8Z,11Z,14Z,17Z)/0:0) => Coenzyme A + TG(20:2(11Z,14Z)/20:5(5Z,8Z,11Z,14Z,17Z)/20:5(5Z,8Z,11Z,14Z,17Z)); enzyme: Diacylglycerol O-acyltransferase 1 (Dgat1)

Linked pathways:
Glycolysis via Dihydroxyacetone phosphate